Glycolysis / Gluconeogenesis in Pseudocoprococcus catus
Subsystem of Coprococcus_catus_GD7_fna_assembly_RAST_fbamodel_SEED_model (hzauzqy/Exogenous-Nutrients), a genome-scale metabolic model of Pseudocoprococcus catus. It holds 14 reactions and 23 genes.
The model file names no subsystems; reactions are grouped by the subsystem or pathway that their identifiers have in BiGG, VMH, KEGG or MetaCyc, so a group may be only a fragment of its pathway.

reaction | equation | compartment | EC | gene rule | PMID
ATP oxaloacetate carboxy lyase transphosphorylatingphosphoenolpyruvate forming | ATP + Oxaloacetate -> ADP + CO2 + Phosphoenolpyruvate | cytosol_0 | 4.1.1.49 | COBRAProtein1 | -
ATP pyruvate 2 O phosphotransferase | H+ + ADP + Phosphoenolpyruvate -> ATP + Pyruvate | cytosol_0 | 2.7.1.40 | COBRAProtein18 | -
(S)-Lactate:NAD+ oxidoreductase | NAD + L-Lactate <-> H+ + Pyruvate + NADH | cytosol_0 | 1.1.1.27 | COBRAProtein37 or COBRAProtein35 or COBRAProtein36 or COBRAProtein38 | -
pyruvate thiamin diphosphate acetaldehydetransferase decarboxylating | H+ + Pyruvate + TPP -> CO2 + 2-Hydroxyethyl-ThPP | cytosol_0 | 1.2.4.1, 2.2.1.6, 4.1.1.1 | (COBRAProtein96 or COBRAProtein99) and (COBRAProtein97 or COBRAProtein98) | -
2 phospho D glycerate hydro lyase phosphoenolpyruvate forming | 2-Phospho-D-glycerate <-> H2O + Phosphoenolpyruvate | cytosol_0 | 4.2.1.11 | COBRAProtein106 | -
D-Glyceraldehyde-3-phosphate:NAD+ oxidoreductase(phosphorylating) | Phosphate + NAD + Glyceraldehyde3-phosphate <-> H+ + NADH + 1,3-Bisphospho-D-glycerate | cytosol_0 | 1.2.1.12, 1.2.1.59 | COBRAProtein19 | -
ATP:3-phospho-D-glycerate 1-phosphotransferase | ATP + 3-Phosphoglycerate <-> ADP + 1,3-Bisphospho-D-glycerate | cytosol_0 | 2.7.2.3 | COBRAProtein67 | -
beta-D-Glucose 6-phosphate ketol-isomerase | beta-D-Glucose 6-phosphate <-> D-fructose-6-phosphate | cytosol_0 | 5.3.1.9 | COBRAProtein33 or COBRAProtein34 | -
D glyceraldehyde 3 phosphate aldose ketose isomerase | Glyceraldehyde3-phosphate <-> Glycerone-phosphate | cytosol_0 | 5.3.1.1 | COBRAProtein54 or COBRAProtein55 | -
2-Phospho-D-glycerate 2,3-phosphomutase | 2-Phospho-D-glycerate <-> 3-Phosphoglycerate | cytosol_0 | 5.4.2.1, 5.4.2.11, 5.4.2.12 | COBRAProtein73 | -
Ethanol:NAD+ oxidoreductase | NAD + Ethanol <-> H+ + NADH + Acetaldehyde | cytosol_0 | 1.1.1.1, 1.1.1.71 | COBRAProtein23 or COBRAProtein22 | -
Acetaldehyde:NAD+ oxidoreductase | H2O + NAD + Acetaldehyde -> 2 H+ + NADH + Acetate | cytosol_0 | 1.2.1.3, 1.2.1.5 | COBRAProtein30 | -
Acetaldehyde:NADP+ oxidoreductase | H2O + NADP + Acetaldehyde -> 2 H+ + NADPH + Acetate | cytosol_0 | 1.2.1.3, 1.2.1.4, 1.2.1.5 | COBRAProtein128 | -
D glucose 1 epimerase | D-Glucose <-> beta-D-Glucose | cytosol_0 | 5.1.3.3 | COBRAProtein711 | -